A KEGG organism pathway
Organism: Pteropus vampyrus (Indian flying fox) (Eukaryotes > Animals > Mammals > Chiroptera)
Genes are placed on KEGG's reference pathway by orthology. The organism may not use every step.

[Reaction sequence 1]
1) beta-D-Glucose 6-phosphate <=> D-Glucono-1,5-lactone 6-phosphate. beta-D-Glucose 6-phosphate + NADP+ <=> D-Glucono-1,5-lactone 6-phosphate + NADPH + H+ (R02736, EC 1.1.1.363, 1.1.1.49). Catalysed by glucose-6-phosphate 1-dehydrogenase: G6PD (120605918). Alternatively: beta-D-Glucose 6-phosphate + NAD+ <=> D-Glucono-1,5-lactone 6-phosphate + NADH + H+ (R10907, EC 1.1.1.363). Catalysed by glucose-6-phosphate 1-dehydrogenase: G6PD.
2) D-Glucono-1,5-lactone 6-phosphate <=> 6-Phospho-D-gluconate. D-Glucono-1,5-lactone 6-phosphate + H2O <=> 6-Phospho-D-gluconate (R02035, EC 3.1.1.31). Catalysed by 6-phosphogluconolactonase: PGLS (120606532).
3) 6-Phospho-D-gluconate <=> D-Ribulose 5-phosphate. 6-Phospho-D-gluconate + NADP+ <=> D-Ribulose 5-phosphate + CO2 + NADPH + H+ (R01528, EC 1.1.1.44). Catalysed by 6-phosphogluconate dehydrogenase: 120585832. Alternatively: 6-Phospho-D-gluconate + NAD+ <=> D-Ribulose 5-phosphate + CO2 + NADH + H+ (R10221, EC 1.1.1.343). Catalysed by 6-phosphogluconate dehydrogenase: 120585832.
4) D-Ribulose 5-phosphate <=> D-Xylulose 5-phosphate (R01529, EC 5.1.3.1). Catalysed by ribulose-phosphate 3-epimerase: RPE (120587601).
5) From the product of step 3: D-Ribulose 5-phosphate <=> D-Ribose 5-phosphate. D-Ribose 5-phosphate <=> D-Ribulose 5-phosphate (R01056, EC 5.3.1.6). Catalysed by ribose 5-phosphate isomerase A: RPIA (120594610).
6) D-Ribose 5-phosphate + D-Xylulose 5-phosphate <=> Sedoheptulose 7-phosphate + D-Glyceraldehyde 3-phosphate. Sedoheptulose 7-phosphate + D-Glyceraldehyde 3-phosphate <=> D-Ribose 5-phosphate + D-Xylulose 5-phosphate (R01641, EC 2.2.1.1). Catalysed by transketolase: TKTL1 (120605912), TKT (120606308), TKTL2 (120613463).
7) Sedoheptulose 7-phosphate + D-Glyceraldehyde 3-phosphate <=> D-Erythrose 4-phosphate + D-Fructose 6-phosphate (R08575, EC 2.2.1.2). Catalysed by transaldolase: TALDO1 (120584672).
8) D-Erythrose 4-phosphate + D-Xylulose 5-phosphate <=> D-Fructose 6-phosphate + D-Glyceraldehyde 3-phosphate. D-Fructose 6-phosphate + D-Glyceraldehyde 3-phosphate <=> D-Erythrose 4-phosphate + D-Xylulose 5-phosphate (R01067, EC 2.2.1.1). Catalysed by transketolase: TKTL1, TKT, TKTL2.
9) D-Fructose 6-phosphate <=> alpha-D-Glucose 6-phosphate. alpha-D-Glucose 6-phosphate <=> D-Fructose 6-phosphate (R13199, EC 5.3.1.9). Catalysed by glucose-6-phosphate isomerase: GPI (120622847).
10) alpha-D-Glucose 6-phosphate <=> beta-D-Glucose 6-phosphate (R02739, EC 5.3.1.9). Catalysed by glucose-6-phosphate isomerase: GPI.

[Reaction sequence 2 (genes listed for only part of it)]
1) CO2 + D-Ribulose 1,5-bisphosphate <=> 3-Phospho-D-glycerate. Reaction R00024. No gene is listed for this step.
2) 3-Phospho-D-glycerate <=> 3-Phospho-D-glyceroyl phosphate. ATP + 3-Phospho-D-glycerate <=> ADP + 3-Phospho-D-glyceroyl phosphate (R01512, EC 2.7.2.3). Catalysed by phosphoglycerate kinase: PGK1 (120591719), PGK2 (120594926).
3) 3-Phospho-D-glyceroyl phosphate <=> D-Glyceraldehyde 3-phosphate. D-Glyceraldehyde 3-phosphate + Orthophosphate + NAD+ <=> 3-Phospho-D-glyceroyl phosphate + NADH + H+ (R01061, EC 1.2.1.12). Catalysed by glyceraldehyde 3-phosphate dehydrogenase (phosphorylating): 120596623, 120597822, 120601718, GAPDH (120611646), 120615795.
4) D-Glyceraldehyde 3-phosphate <=> Glycerone phosphate (R01015, EC 5.3.1.1). Catalysed by triosephosphate isomerase (TIM): TPI1 (120611668).
5) D-Glyceraldehyde 3-phosphate + Glycerone phosphate <=> D-Fructose 1,6-bisphosphate. D-Fructose 1,6-bisphosphate <=> Glycerone phosphate + D-Glyceraldehyde 3-phosphate (R01068, EC 4.1.2.13). Catalysed by fructose-bisphosphate aldolase, class I: ALDOB (120597000), ALDOA (120620115), ALDOC (120620977).
6) D-Fructose 1,6-bisphosphate <=> D-Fructose 6-phosphate. D-Fructose 1,6-bisphosphate + H2O <=> D-Fructose 6-phosphate + Orthophosphate (R00762, EC 3.1.3.11). Catalysed by fructose-1,6-bisphosphatase I: FBP1 (120616910), FBP2 (120616911).
7) D-Fructose 6-phosphate + D-Glyceraldehyde 3-phosphate <=> D-Erythrose 4-phosphate + D-Xylulose 5-phosphate. Reaction R01067 (TKTL1, TKT, TKTL2), as in step 8 of reaction sequence 1.
8) D-Erythrose 4-phosphate + Glycerone phosphate <=> Sedoheptulose 1,7-bisphosphate. Sedoheptulose 1,7-bisphosphate <=> Glycerone phosphate + D-Erythrose 4-phosphate (R01829, EC 4.1.2.13). Catalysed by fructose-bisphosphate aldolase, class I: ALDOB, ALDOA, ALDOC.
9) From the product of step 7: D-Erythrose 4-phosphate + D-Fructose 6-phosphate <=> Sedoheptulose 7-phosphate + D-Glyceraldehyde 3-phosphate. Reaction R08575 (TALDO1), as in step 7 of reaction sequence 1.
10) From the product of step 8: Sedoheptulose 1,7-bisphosphate <=> Sedoheptulose 7-phosphate. Reaction R01845. No gene is listed for this step.
11) Sedoheptulose 7-phosphate + D-Glyceraldehyde 3-phosphate <=> D-Ribose 5-phosphate + D-Xylulose 5-phosphate. Reaction R01641 (TKTL1, TKT, TKTL2), as in step 6 of reaction sequence 1.
12) D-Ribose 5-phosphate <=> D-Ribulose 5-phosphate. Reaction R01056 (RPIA), as in step 5 of reaction sequence 1.
13) From the product of step 11: D-Xylulose 5-phosphate <=> D-Ribulose 5-phosphate. Reaction R01529 (RPE), as in step 4 of reaction sequence 1.
14) D-Ribulose 5-phosphate <=> D-Ribulose 1,5-bisphosphate. Reaction R01523. No gene is listed for this step.

[Further reactions]
- Acetyl-CoA <=> Malonyl-CoA. ATP + Acetyl-CoA + HCO3- <=> ADP + Orthophosphate + Malonyl-CoA (R00742, EC 6.4.1.2). Catalysed by acetyl-CoA carboxylase / biotin carboxylase 2: ACACB (120601871); acetyl-CoA carboxylase / biotin carboxylase 1: ACACA (120621151).
- 3-Hydroxypropionyl-CoA <=> Propenoyl-CoA. 3-Hydroxypropionyl-CoA <=> Propenoyl-CoA + H2O (R03045, EC 4.2.1.17). Catalysed by enoyl-CoA hydratase: ECHS1 (120581214); enoyl-CoA hydratase / 3-hydroxyacyl-CoA dehydrogenase / 3,2-trans-enoyl-CoA isomerase: EHHADH (120592913); enoyl-CoA hydratase / long-chain 3-hydroxyacyl-CoA dehydrogenase: HADHA (120621876).
- Propanoyl-CoA <=> (S)-Methylmalonyl-CoA. ATP + Propanoyl-CoA + HCO3- <=> ADP + Orthophosphate + (S)-Methylmalonyl-CoA (R01859, EC 6.4.1.3). Catalysed by propionyl-CoA carboxylase alpha subunit: PCCA (120591647); propionyl-CoA carboxylase beta subunit: PCCB (120582116).
- (S)-Methylmalonyl-CoA <=> (R)-Methylmalonyl-CoA. (R)-Methylmalonyl-CoA <=> (S)-Methylmalonyl-CoA (R02765, EC 5.1.99.1). Catalysed by methylmalonyl-CoA/ethylmalonyl-CoA epimerase: MCEE (120595336).
- (R)-Methylmalonyl-CoA <=> Succinyl-CoA (R00833, EC 5.4.99.2). Catalysed by methylmalonyl-CoA mutase: MMUT (120594988).
- Succinate <=> Fumarate. Quinone + Succinate <=> Hydroquinone + Fumarate (R02164, EC 1.3.5.1). Catalysed by succinate dehydrogenase (ubiquinone) flavoprotein subunit: SDHA (120586318); succinate dehydrogenase (ubiquinone) iron-sulfur subunit: SDHB (120585752); succinate dehydrogenase (ubiquinone) cytochrome b560 subunit: SDHC (120584198); succinate dehydrogenase (ubiquinone) membrane anchor subunit: SDHD (120621994).
- Fumarate <=> (S)-Malate. (S)-Malate <=> Fumarate + H2O (R01082, EC 4.2.1.2). Catalysed by fumarate hydratase, class II: FH (120619061).
- Crotonoyl-CoA <=> (S)-3-Hydroxybutanoyl-CoA. (S)-3-Hydroxybutanoyl-CoA <=> Crotonoyl-CoA + H2O (R03026, EC 4.2.1.17). Catalysed by enoyl-CoA hydratase: ECHS1; enoyl-CoA hydratase / 3-hydroxyacyl-CoA dehydrogenase / 3,2-trans-enoyl-CoA isomerase: EHHADH; enoyl-CoA hydratase / long-chain 3-hydroxyacyl-CoA dehydrogenase: HADHA.
- (S)-3-Hydroxybutanoyl-CoA <=> Acetoacetyl-CoA. (S)-3-Hydroxybutanoyl-CoA + NAD+ <=> Acetoacetyl-CoA + NADH + H+ (R01975, EC 1.1.1.35). Catalysed by 3-hydroxyacyl-CoA dehydrogenase: HADH (120591171); enoyl-CoA hydratase / 3-hydroxyacyl-CoA dehydrogenase / 3,2-trans-enoyl-CoA isomerase: EHHADH.
- Acetoacetyl-CoA <=> Acetyl-CoA. 2 Acetyl-CoA <=> CoA + Acetoacetyl-CoA (R00238, EC 2.3.1.9). Catalysed by acetyl-CoA C-acetyltransferase: ACAT2 (120611440), ACAT1 (120619033).
- Pyruvate <=> Oxaloacetate. ATP + Pyruvate + HCO3- <=> ADP + Orthophosphate + Oxaloacetate (R00344, EC 6.4.1.1). Catalysed by pyruvate carboxylase: PC (120584778).
- Oxaloacetate <=> (S)-Malate. (S)-Malate + NAD+ <=> Oxaloacetate + NADH + H+ (R00342, EC 1.1.1.37). Catalysed by malate dehydrogenase: MDH1 (120621590); malate dehydrogenase: MDH2 (120591708).
- 2-Oxoglutarate <=> Isocitrate. Isocitrate + NADP+ <=> 2-Oxoglutarate + CO2 + NADPH + H+ (R00267, EC 1.1.1.42). Catalysed by isocitrate dehydrogenase: IDH1 (120587592), IDH2 (120599395).
- Isocitrate <=> cis-Aconitate. Isocitrate <=> cis-Aconitate + H2O (R01900, EC 4.2.1.3). Catalysed by aconitate hydratase: ACO2 (120602957), ACO1 (120617092).
- cis-Aconitate <=> Citrate. Citrate <=> cis-Aconitate + H2O (R01325, EC 4.2.1.3). Catalysed by aconitate hydratase: ACO2, ACO1.
- Citrate <=> Acetyl-CoA. ATP + Citrate + CoA <=> ADP + Orthophosphate + Acetyl-CoA + Oxaloacetate (R00352, EC 2.3.3.8). Catalysed by ATP citrate (pro-S)-lyase: ACLY (120611110).
- (2S)-Ethylmalonyl-CoA <=> (2R)-Ethylmalonyl-CoA (R09979, EC 5.1.99.1). Catalysed by methylmalonyl-CoA/ethylmalonyl-CoA epimerase: MCEE.
- Oxaloacetate + Acetyl-CoA <=> Citrate. Citrate + CoA <=> Acetyl-CoA + H2O + Oxaloacetate (R00351, EC 2.3.3.1). Catalysed by citrate synthase: CS (120604909).
- Isocitrate <=> Oxalosuccinate. Isocitrate + NADP+ <=> Oxalosuccinate + NADPH + H+ (R01899, EC 1.1.1.42). Catalysed by isocitrate dehydrogenase: IDH1, IDH2.
- Oxalosuccinate <=> 2-Oxoglutarate. Oxalosuccinate <=> 2-Oxoglutarate + CO2 (R00268, EC 1.1.1.42). Catalysed by isocitrate dehydrogenase: IDH1, IDH2.
- 2-Oxoglutarate <=> L-Glutamate. L-Glutamate + NADP+ + H2O <=> 2-Oxoglutarate + Ammonia + NADPH + H+ (R00248, EC 1.4.1.3). Catalysed by glutamate dehydrogenase (NAD(P)+): GLUD1 (120609625).
- Glutaryl-CoA <=> Crotonoyl-CoA. Glutaryl-CoA + Electron-transferring flavoprotein <=> Crotonoyl-CoA + Reduced electron-transferring flavoprotein + CO2 (R02488, EC 1.3.8.6). Catalysed by glutaryl-CoA dehydrogenase: GCDH (120618525).
- L-2-Aminoadipate <=> 2-Oxoadipate. L-2-Aminoadipate + 2-Oxoglutarate <=> 2-Oxoadipate + L-Glutamate (R01939, EC 2.6.1.39). Catalysed by kynurenine/2-aminoadipate aminotransferase: AADAT (120613379).
- Glycine <=> L-Serine. 5,10-Methylenetetrahydrofolate + Glycine + H2O <=> Tetrahydrofolate + L-Serine (R00945, EC 2.1.2.1). Catalysed by glycine hydroxymethyltransferase: SHMT1 (120589856), SHMT2 (120604945).
- L-Serine <=> Hydroxypyruvate. L-Serine + Glyoxylate <=> Hydroxypyruvate + Glycine (R00588, EC 2.6.1.45). Catalysed by alanine-glyoxylate transaminase / serine-glyoxylate transaminase / serine-pyruvate transaminase: AGXT (120601243).
- Hydroxypyruvate <=> D-Glycerate. D-Glycerate + NAD+ <=> Hydroxypyruvate + NADH + H+ (R01388, EC 1.1.1.81). Catalysed by glyoxylate/hydroxypyruvate reductase: GRHPR (120597871).
- D-Glycerate <=> 2-Phospho-D-glycerate. D-Glycerate + ATP <=> 2-Phospho-D-glycerate + ADP (R08572, EC 2.7.1.165). Catalysed by glycerate 2-kinase: GLYCTK (120606335).
- 2-Phospho-D-glycerate <=> Phosphoenolpyruvate. 2-Phospho-D-glycerate <=> Phosphoenolpyruvate + H2O (R00658, EC 4.2.1.11). Catalysed by enolase 1/2/3: ENO1 (120585686), ENO3 (120607881), ENO2 (120611670).
- 5-Carboxy-2-pentenoyl-CoA <=> (3S)-3-Hydroxyadipyl-CoA. 5-Carboxy-2-pentenoyl-CoA + H2O <=> (3S)-3-Hydroxyadipyl-CoA (R06942, EC 4.2.1.17). Catalysed by enoyl-CoA hydratase: ECHS1; enoyl-CoA hydratase / 3-hydroxyacyl-CoA dehydrogenase / 3,2-trans-enoyl-CoA isomerase: EHHADH; enoyl-CoA hydratase / long-chain 3-hydroxyacyl-CoA dehydrogenase: HADHA.
- (3S)-3-Hydroxyadipyl-CoA <=> 3-Oxoadipyl-CoA. (3S)-3-Hydroxyadipyl-CoA + NAD+ <=> 3-Oxoadipyl-CoA + NADH + H+ (R06941, EC 1.1.1.35). Catalysed by 3-hydroxyacyl-CoA dehydrogenase: HADH; enoyl-CoA hydratase / 3-hydroxyacyl-CoA dehydrogenase / 3,2-trans-enoyl-CoA isomerase: EHHADH.
- Oxaloacetate <=> L-Aspartate. L-Aspartate + 2-Oxoglutarate <=> Oxaloacetate + L-Glutamate (R00355, EC 2.6.1.1). Catalysed by aspartate aminotransferase, cytoplasmic: GOT1L1 (120595601), GOT1 (120609222); aspartate aminotransferase, mitochondrial: GOT2 (120623009).
- Pyruvate <=> L-Alanine. L-Alanine + 2-Oxoglutarate <=> Pyruvate + L-Glutamate (R00258, EC 2.6.1.2). Catalysed by alanine transaminase: GPT (120588845), GPT2 (120617230).
- Acetate <=> Acetyl-CoA. ATP + Acetate + CoA <=> AMP + Diphosphate + Acetyl-CoA (R00235, EC 6.2.1.1). Catalysed by acetyl-CoA synthetase: ACSS2 (120603579), ACSS1 (120603837).
- Formate + Tetrahydrofolate <=> 10-Formyltetrahydrofolate. Tetrahydrofolate + Formate + ATP <=> ADP + Orthophosphate + 10-Formyltetrahydrofolate (R00943, EC 6.3.4.3). Catalysed by methylenetetrahydrofolate dehydrogenase (NADP+) / methenyltetrahydrofolate cyclohydrolase / formyltetrahydrofolate synthetase: MTHFD1 (120612739).
- 10-Formyltetrahydrofolate <=> 5,10-Methenyltetrahydrofolate. 5,10-Methenyltetrahydrofolate + H2O <=> 10-Formyltetrahydrofolate + H+ (R01655, EC 3.5.4.9). Catalysed by methylenetetrahydrofolate dehydrogenase (NADP+) / methenyltetrahydrofolate cyclohydrolase / formyltetrahydrofolate synthetase: MTHFD1.
- 5,10-Methenyltetrahydrofolate <=> 5,10-Methylenetetrahydrofolate. 5,10-Methylenetetrahydrofolate + NADP+ <=> 5,10-Methenyltetrahydrofolate + NADPH (R01220, EC 1.5.1.5). Catalysed by methylenetetrahydrofolate dehydrogenase (NADP+) / methenyltetrahydrofolate cyclohydrolase / formyltetrahydrofolate synthetase: MTHFD1.
- (2R)-3-Sulfolactate <=> 3-Sulfopyruvate. (2R)-3-Sulfolactate + NAD+ <=> 3-Sulfopyruvate + NADH + H+ (R07136, EC 1.1.1.37). Catalysed by malate dehydrogenase: MDH1; malate dehydrogenase: MDH2.
- 3-Oxopropanoate <=> Acetyl-CoA. 3-Oxopropanoate + CoA + NAD+ <=> Acetyl-CoA + CO2 + NADH + H+ (R00705, EC 1.2.1.18, 1.2.1.27). Catalysed by malonate-semialdehyde dehydrogenase (acetylating) / methylmalonate-semialdehyde dehydrogenase: ALDH6A1 (120619486).
- 3-Oxopropanoate <=> Acetyl-CoA. 3-Oxopropanoate + CoA + NADP+ <=> Acetyl-CoA + CO2 + NADPH + H+ (R00706, EC 1.2.1.18). Catalysed by malonate-semialdehyde dehydrogenase (acetylating) / methylmalonate-semialdehyde dehydrogenase: ALDH6A1.
- Glycerone <=> Glycerone phosphate. ATP + Glycerone <=> ADP + Glycerone phosphate (R01011, EC 2.7.1.29). Catalysed by triose/dihydroxyacetone kinase / FAD-AMP lyase (cyclizing): TKFC (120600872).
- D-Fructose 6-phosphate <=> D-Fructose 1,6-bisphosphate. ATP + D-Fructose 6-phosphate <=> ADP + D-Fructose 1,6-bisphosphate (R00756, EC 2.7.1.11). Catalysed by 6-phosphofructokinase 1: PFKL (120598551), 120609674, PFKM (120618224).
- (S)-Malate <=> Pyruvate + CO2. (S)-Malate + NADP+ <=> Pyruvate + CO2 + NADPH + H+ (R00216, EC 1.1.1.40). Catalysed by malate dehydrogenase (oxaloacetate-decarboxylating)(NADP+): ME3 (120590447), ME1 (120594780).
- Sulfate <=> Adenylyl sulfate. ATP + Sulfate <=> Diphosphate + Adenylyl sulfate (R00529, EC 2.7.7.4). Catalysed by 3'-phosphoadenosine 5'-phosphosulfate synthase: PAPSS1 (120591255), PAPSS2 (120609357).
- Adenylyl sulfate <=> 3'-Phosphoadenylyl sulfate. ATP + Adenylyl sulfate <=> ADP + 3'-Phosphoadenylyl sulfate (R00509, EC 2.7.1.25). Catalysed by 3'-phosphoadenosine 5'-phosphosulfate synthase: PAPSS1, PAPSS2.
- Acetaldehyde <=> Acetate. Acetaldehyde + NAD+ + H2O <=> Acetate + NADH + H+ (R00710, EC 1.2.1.3). Catalysed by aldehyde dehydrogenase (NAD+): ALDH3A2 (120589829), ALDH1B1 (120597633), ALDH16A1 (120615552), ALDH2 (120616102); aldehyde dehydrogenase family 9 member A1: ALDH9A1 (120617722); aldehyde dehydrogenase family 7 member A1: ALDH7A1 (120590904).
- Acetaldehyde <=> Acetate. Acetaldehyde + NADP+ + H2O <=> Acetate + NADPH + H+ (R00711, EC 1.2.1.5). Catalysed by aldehyde dehydrogenase (NAD(P)+): 120584740, ALDH3B1 (120584741), ALDH3A1 (120589832).
- Ethylene oxide <=> Ethylene glycol. Ethylene oxide + H2O <=> Ethylene glycol (R05842, EC 3.3.2.10). Catalysed by soluble epoxide hydrolase / lipid-phosphate phosphatase: EPHX2 (120613418).
- Glycolate <=> Glyoxylate. Glycolate + NADP+ <=> Glyoxylate + NADPH + H+ (R00465, EC 1.1.1.79). Catalysed by glyoxylate/hydroxypyruvate reductase: GRHPR.
- Glycolate <=> Glyoxylate. Glycolate + Oxygen <=> Glyoxylate + Hydrogen peroxide (R00475, EC 1.1.3.15). Catalysed by (S)-2-hydroxy-acid oxidase: HAO1 (120603406).
- Succinate <=> Succinyl-CoA. ITP + Succinate + CoA <=> IDP + Orthophosphate + Succinyl-CoA (R00727, EC 6.2.1.4). Catalysed by succinyl-CoA synthetase alpha subunit: SUCLG1 (120594606); succinyl-CoA synthetase beta subunit: SUCLA2 (120583845), 120593753.
- Fumarate + Acetoacetate <=> 4-Fumarylacetoacetate. Acetoacetate + Fumarate <=> 4-Fumarylacetoacetate + H2O (R01364, EC 3.7.1.2). Catalysed by fumarylacetoacetase: FAH (120599290).
- Pyruvate <=> Phosphoenolpyruvate. ATP + Pyruvate <=> ADP + Phosphoenolpyruvate (R00200, EC 2.7.1.40). Catalysed by pyruvate kinase: PKM (120597892).
- Pyruvate <=> Acetyl-CoA. Pyruvate + CoA + NAD+ <=> Acetyl-CoA + CO2 + NADH + H+ (R00209, EC 1.2.1.104). Catalysed by pyruvate dehydrogenase E1 component subunit alpha: PDHA2 (120587979), PDHA1 (120594235); pyruvate dehydrogenase E1 component subunit beta: PDHB (120599500); dihydrolipoyl dehydrogenase: DLD (120591584); pyruvate dehydrogenase E2 component (dihydrolipoyllysine-residue acetyltransferase): DLAT (120621988).
- Succinate semialdehyde <=> Succinate. Succinate semialdehyde + NAD+ + H2O <=> Succinate + NADH + H+ (R00713, EC 1.2.1.24). Catalysed by succinate-semialdehyde dehydrogenase: ALDH5A1 (120607807).
- Oxaloacetate <=> Phosphoenolpyruvate. GTP + Oxaloacetate <=> GDP + Phosphoenolpyruvate + CO2 (R00431, EC 4.1.1.32). Catalysed by phosphoenolpyruvate carboxykinase (GTP): PCK1 (120603862), PCK2 (120608500).
- Oxaloacetate <=> Phosphoenolpyruvate. ITP + Oxaloacetate <=> IDP + Phosphoenolpyruvate + CO2 (R00726, EC 4.1.1.32). Catalysed by phosphoenolpyruvate carboxykinase (GTP): PCK1, PCK2.
- L-Glutamate <=> 2-Oxoglutarate. L-Glutamate + NAD+ + H2O <=> 2-Oxoglutarate + Ammonia + NADH + H+ (R00243, EC 1.4.1.3). Catalysed by glutamate dehydrogenase (NAD(P)+): GLUD1.
- 2-Oxoglutarate <=> Succinyl-CoA. 2-Oxoglutarate + CoA + NAD+ <=> Succinyl-CoA + CO2 + NADH + H+ (R08549, EC 1.2.1.105). Catalysed by 2-oxoglutarate dehydrogenase E1 component: OGDH (120589566), OGDHL (120609649); dihydrolipoyl dehydrogenase: DLD; 2-oxoglutarate dehydrogenase E2 component (dihydrolipoamide succinyltransferase): DLST (120619505).
- L-Glutamate <=> 4-Aminobutanoate. L-Glutamate <=> 4-Aminobutanoate + CO2 (R00261, EC 4.1.1.15). Catalysed by glutamate decarboxylase: GAD1 (120597210), GAD2 (120614689).
- 4-Aminobutanoate <=> Succinate semialdehyde. 4-Aminobutanoate + 2-Oxoglutarate <=> Succinate semialdehyde + L-Glutamate (R01648, EC 2.6.1.19). Catalysed by 4-aminobutyrate aminotransferase / (S)-3-amino-2-methylpropionate transaminase: ABAT (120620369).
- L-Glutamate <=> L-Glutamyl-tRNA(Glu). tRNA(Glu) + L-Glutamate + ATP <=> L-Glutamyl-tRNA(Glu) + Diphosphate + AMP (R05578, EC 6.1.1.17). Catalysed by glutamyl-tRNA synthetase: EARS2 (120584538); bifunctional glutamyl/prolyl-tRNA synthetase: EPRS1 (120619182).
- 5-Aminolevulinate <=> Porphobilinogen. 2 5-Aminolevulinate <=> Porphobilinogen + 2 H2O (R00036, EC 4.2.1.24). Catalysed by porphobilinogen synthase: ALAD (120605816).
- Porphobilinogen <=> Hydroxymethylbilane. 4 Porphobilinogen + H2O <=> Hydroxymethylbilane + 4 Ammonia (R00084, EC 2.5.1.61). Catalysed by hydroxymethylbilane synthase: HMBS (120605696).
- Hydroxymethylbilane <=> Uroporphyrinogen III. Hydroxymethylbilane <=> Uroporphyrinogen III + H2O (R03165, EC 4.2.1.75). Catalysed by uroporphyrinogen-III synthase: UROS (120581267).
- Isocitrate <=> 2-Oxoglutarate. Isocitrate + NAD+ <=> 2-Oxoglutarate + CO2 + NADH + H+ (R00709, EC 1.1.1.41). Catalysed by isocitrate dehydrogenase (NAD+): IDH3A (120599323), IDH3B (120603471), 120604907, IDH3G (120605894).
- 3-Phospho-D-glycerate <=> 3-Phosphonooxypyruvate. 3-Phospho-D-glycerate + NAD+ <=> 3-Phosphonooxypyruvate + NADH + H+ (R01513, EC 1.1.1.95). Catalysed by D-3-phosphoglycerate dehydrogenase / 2-oxoglutarate reductase: PHGDH (120585115).
- D-Ribose 5-phosphate <=> 5-Phospho-alpha-D-ribose 1-diphosphate. ATP + D-Ribose 5-phosphate <=> AMP + 5-Phospho-alpha-D-ribose 1-diphosphate (R01049, EC 2.7.6.1). Catalysed by ribose-phosphate pyrophosphokinase: PRPS1L1 (120601901), PRPS2 (120611542), PRPS1 (120616375).
- L-Pipecolate <=> (S)-2,3,4,5-Tetrahydropyridine-2-carboxylate. L-Pipecolate + Oxygen <=> (S)-2,3,4,5-Tetrahydropyridine-2-carboxylate + Hydrogen peroxide (R02204, EC 1.5.3.7). Catalysed by sarcosine oxidase / L-pipecolate oxidase: PIPOX (120620975).
- L-2-Aminoadipate 6-semialdehyde <=> L-2-Aminoadipate. L-2-Aminoadipate 6-semialdehyde + NAD+ + H2O <=> L-2-Aminoadipate + NADH + H+ (R03102, EC 1.2.1.31). Catalysed by aldehyde dehydrogenase family 7 member A1: ALDH7A1.
- L-2-Aminoadipate 6-semialdehyde <=> L-2-Aminoadipate. L-2-Aminoadipate 6-semialdehyde + NADP+ + H2O <=> L-2-Aminoadipate + NADPH + H+ (R03103, EC 1.2.1.31). Catalysed by aldehyde dehydrogenase family 7 member A1: ALDH7A1.
- L-Serine <=> 5,10-Methylenetetrahydromethanopterin. L-Serine + 5,6,7,8-Tetrahydromethanopterin <=> 5,10-Methylenetetrahydromethanopterin + Glycine + H2O (R09099, EC 2.1.2.1). Catalysed by glycine hydroxymethyltransferase: SHMT1, SHMT2.
- 2-Phospho-D-glycerate <=> 3-Phospho-D-glycerate (R01518, EC 5.4.2.11). Catalysed by 2,3-bisphosphoglycerate-dependent phosphoglycerate mutase: PGAM2 (120589553), PGAM1 (120609248); bisphosphoglycerate/phosphoglycerate mutase: BPGM (120600999).
- alpha-D-Glucose 6-phosphate <=> beta-D-Fructose 6-phosphate (R02740, EC 5.3.1.9). Catalysed by glucose-6-phosphate isomerase: GPI.
- Homogentisate <=> 4-Maleylacetoacetate. Homogentisate + Oxygen <=> 4-Maleylacetoacetate (R02519, EC 1.13.11.5). Catalysed by homogentisate 1,2-dioxygenase: HGD (120586678).
- 4-Maleylacetoacetate <=> 4-Fumarylacetoacetate (R03181, EC 5.2.1.2). Catalysed by maleylacetoacetate isomerase: GSTZ1 (120619550).
- 3-Fumarylpyruvate <=> Fumarate + Pyruvate. 3-Fumarylpyruvate + H2O <=> Fumarate + Pyruvate (R01085, EC 3.7.1.5). Catalysed by acylpyruvate hydrolase: FAHD1 (120620233).
- Gentisate aldehyde <=> 2,5-Dihydroxybenzoate. 2,5-Dihydroxybenzoate + Hydrogen peroxide <=> Gentisate aldehyde + Oxygen + H2O (R02657, EC 1.2.3.1). Catalysed by aldehyde oxidase: 120587516, AOX1 (120587727), 120587729.
- S-(Hydroxymethyl)glutathione <=> S-Formylglutathione. S-(Hydroxymethyl)glutathione + NAD+ <=> S-Formylglutathione + NADH + H+ (R06983, EC 1.1.1.284). Catalysed by S-(hydroxymethyl)glutathione dehydrogenase / alcohol dehydrogenase: ADH5 (120588340).
- S-Formylglutathione <=> Formate. S-Formylglutathione + H2O <=> Formate + Glutathione (R00527, EC 3.1.2.12). Catalysed by S-formylglutathione hydrolase: ESD (120583842).
- 5-Methyltetrahydrofolate <=> 5,10-Methylenetetrahydrofolate. 5-Methyltetrahydrofolate + NADP+ <=> 5,10-Methylenetetrahydrofolate + NADPH + H+ (R01224, EC 1.5.1.53). Catalysed by methylenetetrahydrofolate reductase (NADPH): MTHFR (120585812).
- D-Gluconic acid <=> 6-Phospho-D-gluconate. ATP + D-Gluconic acid <=> ADP + 6-Phospho-D-gluconate (R01737, EC 2.7.1.12). Catalysed by gluconokinase: IDNK (120612959).
- Xanthine <=> Urate. Xanthine + NAD+ + H2O <=> Urate + NADH + H+ (R02103, EC 1.17.1.4). Catalysed by xanthine dehydrogenase/oxidase: XDH (120621538).
- Urate <=> 5-Hydroxyisourate. Urate + Oxygen + H2O <=> 5-Hydroxyisourate + Hydrogen peroxide (R02106, EC 1.7.3.3). Catalysed by urate oxidase: 120583274.
- 5-Hydroxyisourate <=> 5-Hydroxy-2-oxo-4-ureido-2,5-dihydro-1H-imidazole-5-carboxylate. 5-Hydroxyisourate + H2O <=> 5-Hydroxy-2-oxo-4-ureido-2,5-dihydro-1H-imidazole-5-carboxylate (R06601, EC 3.5.2.17). Catalysed by 5-hydroxyisourate hydrolase: 120589162, 120614422.
- Allantoate <=> (S)-Ureidoglycolate + Urea. Allantoate + H2O <=> (S)-Ureidoglycolate + Urea (R02422, EC 3.5.3.4). Catalysed by allantoicase: ALLC (120596539).
- Ammonia <=> L-Glutamine. ATP + L-Glutamate + Ammonia <=> ADP + Orthophosphate + L-Glutamine (R00253, EC 6.3.1.2). Catalysed by glutamine synthetase: GLUL (120617588).
- 1,3,7-Trimethyluric acid <=> 3,6,8-Trimethylallantoin. 1,3,7-Trimethyluric acid + Oxygen + 2 H2O <=> 3,6,8-Trimethylallantoin + CO2 + Hydrogen peroxide (R07981, EC 1.7.3.3). Catalysed by urate oxidase: 120583274.
- 3'-Phosphoadenylyl sulfate <=> Adenylyl sulfate. 3'-Phosphoadenylyl sulfate + H2O <=> Adenylyl sulfate + Orthophosphate (R00508, EC 3.1.3.7). Catalysed by 3'(2'), 5'-bisphosphate nucleotidase: BPNT1 (120619188); Golgi-resident PAP phosphatase: BPNT2 (120607226).
- Sulfite <=> Sulfate. Sulfite + Oxygen + H2O <=> Sulfate + Hydrogen peroxide (R00533, EC 1.8.3.1). Catalysed by sulfite oxidase: SUOX (120604894).
- Hydrogen sulfide <=> S-Sulfanylglutathione. Hydrogen sulfide + Glutathione + Quinone <=> S-Sulfanylglutathione + Hydroquinone (R11929, EC 1.8.5.8). Catalysed by eukaryotic sulfide quinone oxidoreductase: SQOR (120622682).
- S-Sulfanylglutathione <=> Sulfite. S-Sulfanylglutathione + Oxygen + H2O <=> Glutathione + Sulfite (R08678, EC 1.13.11.18). Catalysed by sulfur dioxygenase: ETHE1 (120605223).
- Methanethiol <=> Hydrogen sulfide. Methanethiol + Oxygen + H2O <=> Hydrogen sulfide + Formaldehyde + Hydrogen peroxide (R01851, EC 1.8.3.4). Catalysed by methanethiol oxidase: SELENBP1 (120585242).
- Thiosulfate <=> Sulfite. Thiosulfate + Cyanide ion <=> Sulfite + Thiocyanate (R01931, EC 2.8.1.1). Catalysed by thiosulfate/3-mercaptopyruvate sulfurtransferase: TST (120614854), MPST (120614855).
- Carbamoyl phosphate <=> Ammonia + CO2. 2 ATP + Ammonia + CO2 + H2O <=> 2 ADP + Orthophosphate + Carbamoyl phosphate (R00149, EC 6.3.4.16). Catalysed by carbamoyl-phosphate synthase (ammonia): CPS1 (120587605).
- D-Glucose 1-phosphate <=> UDP-glucose. UTP + D-Glucose 1-phosphate <=> Diphosphate + UDP-glucose (R00289, EC 2.7.7.9). Catalysed by UTP--glucose-1-phosphate uridylyltransferase: UGP2 (120621588).
- UDP-glucose <=> UDP-glucuronate. UDP-glucose + H2O + 2 NAD+ <=> UDP-glucuronate + 2 NADH + 2 H+ (R00286, EC 1.1.1.22). Catalysed by UDPglucose 6-dehydrogenase: UGDH (120587987).
- O-Phospho-L-serine <=> L-Serine. O-Phospho-L-serine + H2O <=> L-Serine + Orthophosphate (R00582, EC 3.1.3.3). Catalysed by phosphoserine phosphatase: PSPH (120591598).
- Ethanol <=> Acetaldehyde. Ethanol + NADP+ <=> Acetaldehyde + NADPH + H+ (R00746, EC 1.1.1.2). Catalysed by alcohol dehydrogenase (NADP+): AKR1A1 (120620095).
- Ethanol <=> Acetaldehyde. Ethanol + NAD+ <=> Acetaldehyde + NADH + H+ (R00754, EC 1.1.1.1). Catalysed by S-(hydroxymethyl)glutathione dehydrogenase / alcohol dehydrogenase: ADH5.
- D-Fructose <=> D-Fructose 1-phosphate. ATP + D-Fructose <=> ADP + D-Fructose 1-phosphate (R00866, EC 2.7.1.3). Catalysed by ketohexokinase: KHK (120621856).
- D-Fructose 1-phosphate <=> Glycerone phosphate. D-Fructose 1-phosphate <=> Glycerone phosphate + D-Glyceraldehyde (R02568, EC 4.1.2.13). Catalysed by fructose-bisphosphate aldolase, class I: ALDOB, ALDOA, ALDOC.
- alpha-D-Glucose <=> beta-D-Glucose (R01602, EC 5.1.3.3). Catalysed by aldose 1-epimerase: GALM (120621761).
- D-Glucono-1,5-lactone <=> D-Gluconic acid. D-Glucono-1,5-lactone + H2O <=> D-Gluconic acid (R01519, EC 3.1.1.17). Catalysed by gluconolactonase: RGN (120605509).
- beta-D-Glucose <=> beta-D-Glucose 6-phosphate. ATP + beta-D-Glucose <=> ADP + beta-D-Glucose 6-phosphate (R01600, EC 2.7.1.1, 2.7.1.2). Catalysed by hexokinase: HK2 (120594630), HKDC1 (120609468), HK1 (120609469), HK3 (120616551); glucokinase: GCK (120589556).
- beta-D-Glucose <=> beta-D-Glucose 6-phosphate. beta-D-Glucose + ADP <=> beta-D-Glucose 6-phosphate + AMP (R09086, EC 2.7.1.147). Catalysed by ADP-dependent glucokinase: ADPGK (120597887).
- alpha-D-Glucose <=> alpha-D-Glucose 6-phosphate. ATP + alpha-D-Glucose <=> ADP + alpha-D-Glucose 6-phosphate (R01786, EC 2.7.1.1, 2.7.1.2). Catalysed by hexokinase: HK2, HKDC1, HK1, HK3; glucokinase: GCK.
- alpha-D-Glucose <=> alpha-D-Glucose 6-phosphate. alpha-D-Glucose + ADP <=> alpha-D-Glucose 6-phosphate + AMP (R09085, EC 2.7.1.147). Catalysed by ADP-dependent glucokinase: ADPGK.
- D-Glucose 1-phosphate <=> alpha-D-Glucose 6-phosphate (R00959, EC 5.4.2.2). Catalysed by phosphoglucomutase: 120618822; phosphoglucomutase / phosphopentomutase: PGM2 (120591102).
- Butanoyl-CoA <=> Crotonoyl-CoA. Butanoyl-CoA + FAD <=> FADH2 + Crotonoyl-CoA (R01175, EC 1.3.8.1). Catalysed by butyryl-CoA dehydrogenase: ACADS (120606800).
- Benzoyl phosphate <=> Benzoate. Benzoyl phosphate + H2O <=> Benzoate + Orthophosphate (R01421, EC 3.6.1.7). Catalysed by acylphosphatase: ACYP1 (120619515), ACYP2 (120621646).
- Pyridoxal <=> 4-Pyridoxate. Pyridoxal + Oxygen + H2O <=> 4-Pyridoxate + Hydrogen peroxide (R01709, EC 1.2.3.1). Catalysed by aldehyde oxidase: 120587516, AOX1, 120587729.
- Pyridoxamine <=> Pyridoxal. Pyridoxamine + H2O + Oxygen <=> Pyridoxal + Ammonia + Hydrogen peroxide (R01710, EC 1.4.3.5). Catalysed by pyridoxamine 5'-phosphate oxidase: PNPO (120611239).
- Pyridoxine <=> Pyridoxal. Pyridoxine + Oxygen <=> Pyridoxal + Hydrogen peroxide (R01711, EC 1.4.3.5). Catalysed by pyridoxamine 5'-phosphate oxidase: PNPO.
- (S)-Lactate <=> Pyruvate. (S)-Lactate + NAD+ <=> Pyruvate + NADH + H+ (R00703, EC 1.1.1.27). Catalysed by L-lactate dehydrogenase: LDHA (120604536), 120604563, LDHAL6B (120611412), LDHB (120618368).
- epsilon-Caprolactone <=> 6-Hydroxyhexanoic acid. epsilon-Caprolactone + H2O <=> 6-Hydroxyhexanoic acid (R03751, EC 3.1.1.17). Catalysed by gluconolactonase: RGN.
- 6-Hydroxyhexanoic acid <=> Adipate semialdehyde. 6-Hydroxyhexanoic acid + NADP+ <=> Adipate semialdehyde + NADPH + H+ (R05231, EC 1.1.1.2). Catalysed by alcohol dehydrogenase (NADP+): AKR1A1.
- 3-Hydroxy-3-(4-methylpent-3-en-1-yl)glutaryl-CoA <=> 7-Methyl-3-oxo-6-octenoyl-CoA. 3-Hydroxy-3-(4-methylpent-3-en-1-yl)glutaryl-CoA <=> 7-Methyl-3-oxo-6-octenoyl-CoA + Acetate (R08090, EC 4.1.3.4). Catalysed by hydroxymethylglutaryl-CoA lyase: HMGCLL1 (120594923), HMGCL (120595959).
- 3-Hydroxy-5-methylhex-4-enoyl-CoA <=> 5-Methyl-3-oxo-4-hexenoyl-CoA. 3-Hydroxy-5-methylhex-4-enoyl-CoA + NAD+ <=> 5-Methyl-3-oxo-4-hexenoyl-CoA + NADH + H+ (R08094, EC 1.1.1.35). Catalysed by 3-hydroxyacyl-CoA dehydrogenase: HADH.
- O-Phospho-L-serine <=> 3-Phosphonooxypyruvate. O-Phospho-L-serine + 2-Oxoglutarate <=> 3-Phosphonooxypyruvate + L-Glutamate (R04173, EC 2.6.1.52). Catalysed by phosphoserine aminotransferase: 120588736.
- Protoanemonin <=> cis-Acetylacrylate. Protoanemonin + H2O <=> cis-Acetylacrylate (R05510, EC 3.1.1.45). Catalysed by carboxymethylenebutenolidase: CMBL (120586278).
- cis-4-Carboxymethylenebut-2-en-4-olide <=> 2-Maleylacetate. cis-4-Carboxymethylenebut-2-en-4-olide + H2O <=> 2-Maleylacetate (R03893, EC 3.1.1.45). Catalysed by carboxymethylenebutenolidase: CMBL.
- Chloroacetaldehyde <=> Chloroacetic acid. Chloroacetaldehyde + NAD+ + H2O <=> Chloroacetic acid + NADH + H+ (R05286, EC 1.2.1.3). Catalysed by aldehyde dehydrogenase (NAD+): ALDH3A2, ALDH1B1, ALDH16A1, ALDH2.
- trans-3-Chloro-2-propene-1-ol <=> trans-3-Chloroallyl aldehyde. trans-3-Chloro-2-propene-1-ol + NAD+ <=> trans-3-Chloroallyl aldehyde + NADH + H+ (R05233, EC 1.1.1.1). Catalysed by S-(hydroxymethyl)glutathione dehydrogenase / alcohol dehydrogenase: ADH5.
- trans-3-Chloroallyl aldehyde <=> trans-3-Chloroacrylic acid. trans-3-Chloroallyl aldehyde + H2O <=> trans-3-Chloroacrylic acid + 2 H+ (R05237, EC 1.2.1.3). Catalysed by aldehyde dehydrogenase (NAD+): ALDH3A2, ALDH1B1, ALDH16A1, ALDH2.
- cis-3-Chloro-2-propene-1-ol <=> cis-3-Chloroallyl aldehyde. cis-3-Chloro-2-propene-1-ol + NAD+ <=> cis-3-Chloroallyl aldehyde + NADH + H+ (R05234, EC 1.1.1.1). Catalysed by S-(hydroxymethyl)glutathione dehydrogenase / alcohol dehydrogenase: ADH5.
- cis-3-Chloroallyl aldehyde <=> cis-3-Chloroacrylic acid. cis-3-Chloroallyl aldehyde + H2O <=> cis-3-Chloroacrylic acid + 2 H+ (R05238, EC 1.2.1.3). Catalysed by aldehyde dehydrogenase (NAD+): ALDH3A2, ALDH1B1, ALDH16A1, ALDH2.
- Phenylacetaldehyde <=> Phenylacetic acid. Phenylacetaldehyde + NAD+ + H2O <=> Phenylacetic acid + NADH + H+ (R02536, EC 1.2.1.5). Catalysed by aldehyde dehydrogenase (NAD(P)+): 120584740, ALDH3B1, ALDH3A1.
- Phenylacetaldehyde <=> Phenylacetic acid. Phenylacetaldehyde + NADP+ + H2O <=> Phenylacetic acid + NADPH + H+ (R02537, EC 1.2.1.5). Catalysed by aldehyde dehydrogenase (NAD(P)+): 120584740, ALDH3B1, ALDH3A1.
- cis-2-Chloro-4-carboxymethylenebut-2-en-1,4-olide <=> 2-Chloromaleylacetate. cis-2-Chloro-4-carboxymethylenebut-2-en-1,4-olide + H2O <=> 2-Chloromaleylacetate (R05511, EC 3.1.1.45). Catalysed by carboxymethylenebutenolidase: CMBL.
- trans-4-Carboxymethylenebut-2-en-4-olide <=> 2-Maleylacetate. trans-4-Carboxymethylenebut-2-en-4-olide + H2O <=> 2-Maleylacetate (R06838, EC 3.1.1.45). Catalysed by carboxymethylenebutenolidase: CMBL.
- 2,5-Dichloro-carboxymethylenebut-2-en-4-olide <=> 2,5-Dichloro-4-oxohex-2-enedioate. 2,5-Dichloro-carboxymethylenebut-2-en-4-olide + H2O <=> 2,5-Dichloro-4-oxohex-2-enedioate (R06835, EC 3.1.1.45). Catalysed by carboxymethylenebutenolidase: CMBL.
- 1-Hydroxymethylnaphthalene <=> 1-Naphthaldehyde. 1-Hydroxymethylnaphthalene + NAD+ <=> 1-Naphthaldehyde + NADH + H+ (R06917, EC 1.1.1.1). Catalysed by S-(hydroxymethyl)glutathione dehydrogenase / alcohol dehydrogenase: ADH5.
- (2-Naphthyl)methanol <=> 2-Naphthaldehyde. (2-Naphthyl)methanol + NAD+ <=> 2-Naphthaldehyde + NADH + H+ (R06927, EC 1.1.1.1). Catalysed by S-(hydroxymethyl)glutathione dehydrogenase / alcohol dehydrogenase: ADH5.
- 2,4-Diamino-6-nitrotoluene <=> 4-Acetamido-2-amino-6-nitrotoluene. 2,4-Diamino-6-nitrotoluene + Acetyl-CoA <=> 4-Acetamido-2-amino-6-nitrotoluene + CoA (R08036, EC 2.3.1.5). Catalysed by arylamine N-acetyltransferase: 120607072.
- 5-Fluoromuconolactone <=> 2-Maleylacetate. 5-Fluoromuconolactone + H2O <=> 2-Maleylacetate + Hydrofluoric acid (R08120, EC 3.1.1.45). Catalysed by carboxymethylenebutenolidase: CMBL.
- 4-Fluoromuconolactone <=> 2-Maleylacetate. 4-Fluoromuconolactone + H2O <=> 2-Maleylacetate + Hydrofluoric acid (R08121, EC 3.1.1.45). Catalysed by carboxymethylenebutenolidase: CMBL.
- L-Fuconate <=> 2-Dehydro-3-deoxy-L-fuconate. L-Fuconate <=> 2-Dehydro-3-deoxy-L-fuconate + H2O (R03688, EC 4.2.1.68). Catalysed by L-fuconate dehydratase: ENOSF1 (120589268).
- 2,3,5-Trichlorodienelactone <=> 2,3,5-Trichloromaleylacetate. 2,3,5-Trichlorodienelactone + H2O <=> 2,3,5-Trichloromaleylacetate (R09136, EC 3.1.1.45). Catalysed by carboxymethylenebutenolidase: CMBL.
- 3-Chloro-2-methyldienelactone <=> 3-Chloro-2-methylmaleylacetate. 3-Chloro-2-methyldienelactone + H2O <=> 3-Chloro-2-methylmaleylacetate (R09220, EC 3.1.1.45). Catalysed by carboxymethylenebutenolidase: CMBL.
- 2-Chloro-5-methyl-cis-dienelactone <=> 2-Chloro-5-methylmaleylacetate. 2-Chloro-5-methyl-cis-dienelactone + H2O <=> 2-Chloro-5-methylmaleylacetate (R09222, EC 3.1.1.45). Catalysed by carboxymethylenebutenolidase: CMBL.

[Other genes on the map]
- AMACR (120586215): alpha-methylacyl-CoA racemase [K01796; EC 5.1.99.4]
- 120586217: alpha-methylacyl-CoA racemase [K01796; EC 5.1.99.4]
- PDHX (120605805): dihydrolipoamide dehydrogenase-binding protein of pyruvate dehydrogenase complex [K13997]

The pathway described above: Microbial metabolism in diverse environments - Pteropus vampyrus (Indian flying fox)
KEGG pathway pgig01120
Class: Pathway map

[Modules complete in this genome]
- Pentose phosphate pathway (Pentose phosphate cycle) (M00004)
- Pentose phosphate pathway, oxidative phase, glucose-6P => ribulose-5P (M00006)
- Pentose phosphate pathway, non-oxidative phase, fructose-6P => ribose-5P (M00007)
